Ecoli_randomization_0 (ankueken/concordant_complexes): Reactions with no subsystem (part 3 of 3)
Organism: an organism or community that the file does not name
2253 reactions.

1394. R2552
   2 M482 + 2 M949 + 2 M1688 -> 2 M289 + M1610 + 2 M1781

1395. R1385
   M482 + M954 + M1004 -> M373 + M952 + M1010 + M1430

1396. R1257
   M952 + M1260 -> M57 + M293

1397. R1258
   M952 + M1627 -> M55 + M293

1398. R265
   M55 + M1627 -> M293 + M1352

1399. R2016
   M482 + M1004 + M1352 -> M373 + M1010 + M1353 + M1430

1400. R2121
   M1006 + M1353 -> M164 + M1702

1401. R27
   M164 -> M163

1402. R1659
   2 M163 + 2 M1004 -> M406 + 4 M1010 + 2 M1703

1403. R614
   M165 + M648 + M1703 -> M533 + M1451

1404. R2103
   2 M533 + 2 M955 -> M334 + M419 + 2 M1405

1405. R2082
   M482 + M1004 + M1405 -> M373 + M1010 + M1406 + M1430

1406. R1680
   7 M163 + 7 M757 -> 2 M6 + 7 M848 + 2 M1316

1407. R600
   M6 + M671 -> M373 + M1010 + M1352

1408. R2030
   M1004 + M1352 -> M163 + M1700

1409. R2092
   M55 + M163 -> M1393 + M1430

1410. R2068
   M482 + M1004 + M1393 -> M373 + M1010 + M1394 + M1430

1411. R2096
   M50 + M163 -> M1004 + M1411

1412. R1387
   M482 + M957 + M1004 -> M373 + M955 + M1010 + M1430

1413. R2105
   2 M529 + 2 M955 -> M391 + 2 M1409 + M1462

1414. R2084
   M482 + M1004 + M1409 -> M373 + M1010 + M1410 + M1430

1415. R2342
   M391 + M990 + M1684 -> M664 + M1451 + M1558

1416. R2106
   2 M528 + 2 M955 -> M341 + M1369 + 2 M1411

1417. R2085
   M482 + M1004 + M1411 -> M373 + M1010 + M1412 + M1430

1418. R1440
   M993 + M1004 -> M987 + M1578

1419. R1441
   M671 + M987 + M1578 -> M289 + M675 + M993 + M1010

1420. R2366
   M323 + M1578 -> M306 + M570 + M1010

1421. R2369
   M1012 + M1578 -> M1010 + M1580

1422. R2368
   M482 + M1004 + M1580 -> M373 + M1010 + M1430 + M1578

1423. R2370
   M1579 <-> M1580

1424. R1436
   M978 + 2 M987 -> M979 + M984

1425. R2042
   2 M979 + 2 M1370 -> M976 + 2 M978 + M1004 + 2 M1569

1426. R1446
   M482 + M987 + M1004 -> M373 + M989 + M1010 + M1430

1427. R708
   M714 + 2 M989 -> M715 + M986

1428. R1442
   M985 <-> M986

1429. R710
   M718 + 2 M989 -> M719 + M986

1430. R1445
   M989 + M1006 -> M538 + M939

1431. R474
   M537 <-> M538

1432. R1447
   M482 + M989 + M1004 -> M373 + M987 + M1010 + M1430

1433. R1448
   M988 <-> M989

1434. R1451
   M990 + 3 M1004 -> M386 + M518 + 2 M1010 + M1451

1435. R2402
   6 M518 + 6 M913 + 6 M1602 -> 6 M309 + 2 M353 + 4 M946 + 3 M1343 + 6 M1572

1436. R1693
   M249 + M309 -> M1010 + M1140

1437. R1697
   M1012 + M1140 -> M1010 + M1142

1438. R1695
   M482 + M1004 + M1142 -> M373 + M1010 + M1140 + M1430

1439. R1696
   M1012 + M1142 -> M1010 + M1140

1440. R1698
   M1141 <-> M1142

1441. R1452
   M906 + M1004 -> M171 + M1430 + M1454

1442. R1467
   M1006 <-> M1004

1443. R1502
   M482 + M1004 + M1030 -> M373 + M1010 + M1032 + M1430

1444. R1504
   M1031 <-> M1032

1445. R1508
   M482 + M1004 + M1037 -> M373 + M1010 + M1035 + M1430

1446. R1513
   M1004 + 4 M1447 -> M1044 + 4 M1277

1447. R2534
   M1044 -> M1004 + M1764

1448. R1536
   M1004 + M1492 -> M1430 + M1493

1449. R2254
   2 M671 + 2 M1493 -> M433 + M1004 + 2 M1492

1450. R1561
   M482 + M1004 + M1071 -> M373 + M1010 + M1069 + M1430

1451. R1583
   M482 + M1004 + M1095 -> M373 + M1010 + M1093 + M1430

1452. R1592
   5 M1004 + 5 M1105 -> 5 M160 + 6 M446

1453. R1595
   M482 + M1004 + M1099 -> M373 + M1010 + M1097 + M1430

1454. R1597
   M1012 + M1097 -> M1010 + M1099

1455. R1596
   M1012 + M1099 -> M1010 + M1097

1456. R1598
   M1098 <-> M1099

1457. R1620
   M482 + M1004 + M1122 -> M373 + M1010 + M1120 + M1430

1458. R1560
   M671 + M1120 + M1677 -> M289 + M844 + M1072

1459. R1619
   M671 + M1120 + M1678 -> M362 + M1123 + M1475

1460. R1629
   M482 + M1004 + M1125 -> M373 + M1010 + M1130 + M1430

1461. R1630
   M482 + M1004 + M1130 -> M373 + M1010 + M1129 + M1430

1462. R1626
   M998 + 2 M1018 + 2 M1129 -> 2 M1005 + 2 M1014

1463. R2060
   M1130 + M1381 -> M11 + M752

1464. R5
   M11 -> M10

1465. R1657
   2 M119 + 2 M1004 -> 2 M662 + M915 + 2 M997

1466. R2108
   6 M54 + 6 M662 -> M334 + M664 + 2 M1415

1467. R2087
   M482 + M1004 + M1415 -> M373 + M1010 + M1416 + M1430

1468. R2101
   M1006 + M1416 -> M51 + M148

1469. R2144
   2 M148 + 2 M1702 -> M51 + M58 + 2 M1023

1470. R1642
   2 M51 + 2 M1006 -> M53 + M58 + 2 M321

1471. R162
   M320 <-> M321

1472. R2095
   M53 + M166 -> M58 + M150

1473. R30
   M150 -> M149

1474. R1691
   10 M149 + 6 M1519 -> 10 M50 + 3 M1144 + 15 M1188

1475. R269
   M50 + M1329 -> M293 + M1360

1476. R2098
   M52 + M149 -> M1399 + M1430

1477. R1676
   M110 + M1399 -> M440 + M851

1478. R2071
   M482 + M1004 + M1399 -> M373 + M1010 + M1400 + M1430

1479. R502
   2 M1400 <-> M560 + M963

1480. R495
   M560 + M1006 -> M1012 + M1359 + M1400

1481. R721
   M739 + M1012 -> M737 + M1010

1482. R782
   M759 + M1012 -> M757 + M1010

1483. R781
   2 M757 -> M1001 + M1489

1484. R1949
   2 M482 + 2 M1001 -> 2 M899 + M997 + 2 M1430

1485. R1958
   M671 + M1001 -> M981 + M1454

1486. R2044
   M510 + M1001 -> M973 + M1010

1487. R2377
   M23 + M482 + M1001 -> M289 + M844 + M1542

1488. R2419
   M1001 + M1663 -> 2 M1004 + M1662

1489. R1658
   5 M165 + 5 M1004 -> 10 M1188 + M1519 + 5 M1703

1490. R2571
   2 M482 + 2 M1519 -> M266 + 2 M663 + M851

1491. R1685
   M100 + M1004 -> M280 + M662 + M1188

1492. R2565
   M280 + M1769 -> M1004 + M1791

1493. R1686
   M102 + M1004 -> M57 + M961 + M1010

1494. R1688
   M106 + M1004 -> M851 + 2 M1010 + 2 M1327

1495. R1714
   M482 + M1004 + M1163 -> M373 + M1010 + M1161 + M1430

1496. R1716
   M482 + M1004 + M1166 -> M373 + M1010 + M1164 + M1430

1497. R1718
   M482 + M1004 + M1169 -> M373 + M1010 + M1167 + M1430

1498. R1720
   M482 + M1004 + M1172 -> M373 + M1010 + M1170 + M1430

1499. R1722
   M482 + M1004 + M1159 -> M373 + M1010 + M1157 + M1430

1500. R1770
   M482 + M1004 + M1194 -> M373 + M1010 + M1192 + M1430

1501. R1775
   M482 + M1004 + M1204 -> M373 + M1010 + M1202 + M1430

1502. R1780
   M1202 + M1663 -> M394 + M703 + M1662

1503. R2221
   M394 + M1352 -> M1010 + M1478

1504. R689
   M705 <-> M703

1505. R1777
   M482 + M1004 + M1201 -> M373 + M1010 + M1199 + M1430

1506. R1782
   M482 + M1004 + M1197 -> M373 + M1010 + M1195 + M1430

1507. R1787
   M482 + M1004 + M1208 -> M373 + M1010 + M1206 + M1430

1508. R1829
   M482 + M1004 + M1231 -> M373 + M1010 + M1229 + M1430

1509. R1842
   M482 + M1004 + M1242 -> M373 + M1010 + M1240 + M1430

1510. R1849
   5 M307 + 5 M1004 + 5 M1305 -> 5 M1001 + M1144 + 5 M1689

1511. R2468
   M671 + M1686 + M1689 -> M663 + M1430 + M1692

1512. R1886
   M482 + M1004 + M1280 -> M373 + M1010 + M1282 + M1430

1513. R1888
   M1281 <-> M1282

1514. R1889
   M1282 -> M1280

1515. R1887
   M1012 + M1280 -> M1010 + M1282

1516. R1890
   M482 + M1004 + M1282 -> M373 + M1010 + M1280 + M1430

1517. R1892
   M1004 + M1284 -> M1277 + M1283

1518. R1899
   2 M697 + 2 M1283 -> 2 M287 + M997 + 2 M1269

1519. R1893
   5 M1004 + 5 M1284 -> 5 M1430 + 5 M1447 + M1800

1520. R1895
   M1004 + M1286 -> M1010 + M1276 + M1514

1521. R1954
   M732 + M1004 -> M729 + M1010 + M1451

1522. R1955
   2 M1004 + 2 M1777 -> M689 + M1106 + 2 M1451

1523. R2294
   2 M689 + 2 M887 -> 2 M634 + M881 + M1209

1524. R1962
   M482 + M1004 + M1301 -> M373 + M1010 + M1300 + M1430

1525. R1995
   M1004 + M1334 -> M257

1526. R1517
   M257 -> M313 + M1243

1527. R2017
   M482 + M1004 + M1354 -> M373 + M1010 + M1355 + M1430

1528. R2137
   2 M1111 + 2 M1355 -> M43 + M103 + 2 M1023

1529. R47
   M103 -> M102

1530. R2158
   2 M212 + 2 M1355 -> 2 M41 + M1322 + M1698

1531. R2143
   2 M150 + 2 M1698 -> M120 + M139 + 2 M1318

1532. R25
   M120 -> M119

1533. R1678
   7 M119 + 7 M757 -> 2 M12 + 2 M19 + 7 M848

1534. R2029
   M120 + M1019 -> M1006 + M1351

1535. R494
   M559 + M1006 -> M7 + M1012 + M1416

1536. R1164
   M780 + M1012 -> M778 + M1010

1537. R1169
   M784 + M1012 -> M785 + M1010

1538. R1172
   M787 + M1012 -> M788 + M1010

1539. R1176
   M789 + M1012 -> M791 + M1010

1540. R1177
   M791 + M1012 -> M790 + M1010

1541. R1179
   M782 + M790 -> M793

1542. R1180
   M793 + M1012 -> M794 + M1010

1543. R1208
   4 M780 + 4 M1012 + M1307 -> 4 M783 + 2 M1006

1544. R496
   M561 + M1006 -> M15 + M1012 + M1416

1545. R1232
   M828 + M1012 -> M826 + M1010

1546. R1230
   M1483 <-> M826

1547. R1231
   2 M671 + 2 M826 -> 2 M373 + 2 M829 + M997

1548. R1244
   M838 + 2 M1012 -> M836 + 2 M1010

1549. R1227
   M130 + M836 -> M129 + M1585

1550. R1268
   M129 + M952 -> M130 + M844

1551. R1703
   M130 + M146 -> M129 + M913

1552. R1402
   M129 + M1112 -> M964 + M1238

1553. R1403
   M129 + M964 -> M130 + M942

1554. R2445
   M130 + M1012 + M1657 -> M129 + M1006 + M1654

1555. R1250
   M862 + M1006 -> M825 + M1432

1556. R1238
   M824 <-> M825

1557. R1255
   M957 + M1006 -> M963 + M1432

1558. R500
   2 M1396 <-> M558 + M963

1559. R2130
   M558 + M1773 -> M35 + M91 + 2 M1023

1560. R1648
   2 M35 + 2 M1006 -> 2 M53 + 2 M759 + M999

1561. R2099
   M53 + M150 -> M1400 + M1432

1562. R2138
   2 M1006 + 2 M1400 -> 2 M13 + 2 M957 + M999

1563. R6
   M13 -> M12

1564. R168
   M359 + M957 -> M399 + M1516

1565. R2278
   6 M1006 + 6 M1516 -> 5 M408 + 6 M1432

1566. R309
   M407 <-> M408

1567. R387
   M408 + 2 M1773 -> 2 M69 + 2 M818

1568. R19
   M68 <-> M69

1569. R1224
   M817 <-> M818

1570. R2279
   M1515 <-> M1516

1571. R293
   M398 <-> M399

1572. R1750
   M399 + M1253 -> M1006 + M1254

1573. R1285
   M843 + M1006 -> M871 + M1432

1574. R1307
   M871 + M1012 -> M869 + M1010

1575. R1308
   M870 <-> M871

1576. R2461
   5 M868 + 5 M871 -> 12 M1146

1577. R1601
   5 M1082 + 6 M1146 -> 5 M674 + 9 M1527

1578. R1654
   10 M139 + 6 M1527 -> 10 M49 + M883 + 4 M1225

1579. R1821
   M1224 <-> M1225

1580. R1639
   M49 + M1006 -> M56 + M765 + 2 M1012

1581. R1245
   M838 + 3 M1012 -> M836 + 3 M1010

1582. R2384
   M838 + M1585 <-> M836 + M1587

1583. R2380
   3 M1012 + M1587 -> 3 M1010 + M1585

1584. R2381
   M1012 + M1585 -> M1010 + M1587

1585. R2382
   M1586 <-> M1587

1586. R2385
   M1153 + M1585 <-> M1151 + M1587

1587. R1727
   M1012 + M1151 -> M1010 + M1153

1588. R1725
   2 M1012 + M1153 -> 2 M1010 + M1151

1589. R2327
   M356 + M1151 -> M964 + M1592

1590. R1726
   3 M1012 + M1153 -> 3 M1010 + M1151

1591. R1728
   M1152 <-> M1153

1592. R2388
   M1585 + M1614 <-> M1587 + M1612

1593. R2399
   M1585 + M1617 <-> M1587 + M1615

1594. R714
   M1615 -> M1308 + M1585

1595. R2544
   2 M1004 + M1308 + M1769 -> M409 + M567 + M1001

1596. R2162
   M144 + M409 -> M518 + M820

1597. R2200
   2 M671 + 2 M820 -> 2 M289 + 2 M387 + M777 + 4 M1010

1598. R2281
   M820 + M936 -> M952 + 2 M1004 + 2 M1646

1599. R2018
   M482 + M1004 + M1356 -> M373 + M1010 + M1357 + M1430

1600. R2035
   M1006 + M1357 -> M11 + M1432

1601. R2032
   M1004 + M1354 -> M138 + M1017

1602. R1662
   5 M138 + 5 M763 -> 3 M446 + 10 M1010 + 5 M1319

1603. R1663
   M138 + M319 -> M946 + 2 M1010 + M1323

1604. R2026
   M138 + M1324 -> M149 + M1054

1605. R2028
   M138 + M658 -> M1004 + M1350

1606. R2054
   M482 + M1004 + M1380 -> M373 + M1010 + M1381 + M1430

1607. R2151
   2 M1006 + 2 M1381 -> 2 M95 + M1322 + M1698

1608. R36
   M95 -> M94

1609. R2066
   M482 + M1004 + M1389 -> M373 + M1010 + M1390 + M1430

1610. R2154
   M1006 + M1390 -> M21 + M45 + M660

1611. R10
   M20 <-> M21

1612. R2067
   M482 + M1004 + M1391 -> M373 + M1010 + M1392 + M1430

1613. R2134
   M1006 + M1392 -> M21 + M58 + M1698

1614. R1637
   2 M58 + 2 M1006 -> 2 M120 + 2 M321 + M999

1615. R2091
   M49 + M120 -> M45 + M139

1616. R28
   M139 -> M138

1617. R2094
   M48 + M138 -> M57 + M149

1618. R1653
   M139 + M963 -> M21 + M957 + M1019

1619. R2033
   M139 + M1019 -> M150 + M1698

1620. R1656
   M150 + M674 -> M51 + 3 M774 + 3 M1012

1621. R1248
   M840 + M1012 -> M839 + M1010

1622. R1247
   M839 <-> M840

1623. R1291
   M880 + M1012 -> M878 + M1010

1624. R1293
   M877 + M1012 -> M875 + M1010

1625. R1352
   M917 + M1012 -> M915 + M1010

1626. R1383
   M951 + M1012 -> M949 + M1010

1627. R1410
   M945 + M1012 -> M943 + M1010

1628. R1438
   M983 + M1012 -> M981 + M1010

1629. R1459
   M996 + M1012 -> M994 + M1010

1630. R1503
   M1012 + M1030 -> M1010 + M1032

1631. R1515
   M1012 + M1046 -> M1010 + M1048

1632. R1516
   M1047 <-> M1048

1633. R1539
   M1011 <-> M1012

1634. R1574
   M1012 + M1085 -> M1010 + M1083

1635. R1604
   M302 + M1012 -> M300 + M1010

1636. R283
   M300 <-> M303

1637. R223
   M72 + M303 -> M929 + M1450

1638. R481
   M1450 -> M258 + M1239

1639. R1482
   M258 + M1328 -> M237 + M1451

1640. R1548
   M1450 -> M542

1641. R479
   M542 -> M1450

1642. R2501
   2 M303 + 2 M671 + 2 M1733 -> 2 M419 + M997 + 2 M1451 + 2 M1732

1643. R334
   M72 + M300 -> M498 + M678 + M763 + M1511

1644. R1125
   2 M661 + 2 M763 -> 2 M711 + M1699 + M1703

1645. R1132
   M763 + M1060 -> M373 + M1327 + M1367

1646. R1660
   5 M165 + 5 M763 -> 5 M1020 + 5 M1188 + 2 M1244

1647. R1689
   4 M1020 + 4 M1530 -> 2 M8 + M869 + 4 M955

1648. R601
   M8 + M671 -> M997 + M1354 + M1369

1649. R2222
   M1354 + M1538 -> M1010 + M1479

1650. R318
   2 M687 + 2 M1244 -> M338 + M1117

1651. R1613
   M1012 + M1117 -> M1010 + M1119

1652. R1614
   M1118 <-> M1119

1653. R1803
   3 M687 + 3 M1244 -> 3 M898 + M1170

1654. R1681
   M88 + M763 -> M48 + M757 + M1010

1655. R266
   M48 + M1366 -> M293 + M1354

1656. R1679
   M165 + M757 -> M848 + M1010 + M1696

1657. R1683
   M92 + M763 -> M848 + M1010 + M1316

1658. R1690
   M106 + M763 -> M16 + M672 + M1319

1659. R335
   M672 + M789 -> 3 M16 + 3 M616

1660. R646
   M674 <-> M672

1661. R2355
   M672 + M940 -> M943 + M1192 + M1585

1662. R1606
   M305 + M1012 -> M303 + M1010

1663. R1633
   M1012 + M1137 -> M1010 + M1135

1664. R1628
   M671 + M1135 -> M1134 + M1451

1665. R1627
   M1134 -> M664 + M1138

1666. R1700
   M1012 + M1146 -> M1010 + M1144

1667. R1710
   2 M1012 + M1150 -> 2 M1010 + M1148

1668. R1763
   M1012 + M1187 -> M1010 + M1185

1669. R1792
   M1012 + M1212 -> M1010 + M1211

1670. R1791
   M1211 <-> M1212

1671. R1814
   M1012 + M1219 -> M1010 + M1217

1672. R1817
   M1012 + M1220 -> M1010 + M1222

1673. R1818
   M1222 -> M1220

1674. R1823
   M1012 + M1222 -> M1010 + M1220

1675. R1824
   M1221 <-> M1222

1676. R1912
   M1012 + M1297 -> M1010 + M1296

1677. R1911
   M1296 <-> M1297

1678. R2005
   2 M1012 + M1342 -> 2 M1010 + M1340

1679. R2216
   M1012 + M1485 -> M1010 + M1483

1680. R2244
   M1012 + M1491 -> M1010 + M1489

1681. R2288
   M1012 + M1523 -> M1010 + M1522

1682. R2287
   M1522 <-> M1523

1683. R2296
   M1012 + M1533 -> M1010 + M1531

1684. R1152
   M1531 <-> M833

1685. R2293
   M1531 <-> M1530

1686. R2336
   2 M1012 + M1547 -> 2 M1010 + M1545

1687. R2334
   M1237 + M1545 -> M130 + M772 + M1566

1688. R2321
   M385 + M772 + M990 + M1575 -> M444 + M680 + M816 + M1451

1689. R2356
   M1012 + M1563 -> M1010 + M1561

1690. R2359
   M1012 + M1568 -> M1010 + M1566

1691. R2363
   M1012 + M1577 -> M1010 + M1575

1692. R2373
   2 M1012 + 2 M1310 -> M1003 + M1307

1693. R1973
   M1306 <-> M1307

1694. R1974
   M1307 <-> M1305

1695. R1910
   M1275 + 2 M1293 + 2 M1305 -> M634 + M1284 + 2 M1290

1696. R1997
   2 M156 + M1305 -> 2 M151

1697. R1987
   M151 + M416 -> M155 + M384 + M1010

1698. R2401
   3 M1012 + M1614 -> 3 M1010 + M1612

1699. R2420
   M1012 + M1651 -> M1010 + M1649

1700. R2448
   3 M671 + 3 M1649 -> 3 M635 + 2 M732 + 2 M936

1701. R1618
   M219 + M936 -> M140 + M1640

1702. R2443
   M1012 + M1237 + M1657 -> M1006 + M1238 + M1654

1703. R1334
   M917 + M1006 + M1506 -> M920 + M1012 + M1507

1704. R2477
   M1012 + M1705 -> M1010 + M1704

1705. R2476
   M1704 <-> M1705

1706. R2538
   M1012 + M1767 -> M1010 + M1765

1707. R2547
   M1012 + M1776 -> M1010 + M1774

1708. R2560
   M1012 + M1785 -> M1010 + M1783

1709. R2562
   M1785 <-> M1783

1710. R2572
   M1012 + M1802 -> M1010 + M1800

1711. R2575
   M1012 + M1798 -> M1010 + M1796

1712. R2578
   M1012 + M1803 -> M1010 + M1805

1713. R2579
   M1805 -> M1803

1714. R2577
   M482 + M1004 + M1803 -> M373 + M1010 + M1430 + M1805

1715. R2580
   M482 + M1004 + M1805 -> M373 + M1010 + M1430 + M1803

1716. R2581
   M1804 <-> M1805

1717. R1336
   M919 <-> M920

1718. R1426
   M847 + M1006 -> M541 + M957 + M1012

1719. R477
   M540 <-> M541

1720. R171
   M359 + M957 -> M330 + M1432

1721. R170
   M329 <-> M330

1722. R1389
   M956 <-> M957

1723. R1428
   M850 + M1006 -> M759 + M954 + M1012

1724. R783
   M758 <-> M759

1725. R1386
   M953 <-> M954

1726. R1430
   2 M859 + 2 M1006 -> 2 M963 + M999 + 2 M1488

1727. R2227
   M1487 <-> M1488

1728. R2229
   M1006 + M1488 -> M1432 + M1552

1729. R713
   M1551 <-> M1552

1730. R503
   2 M1402 <-> M561 + M963

1731. R1404
   M962 <-> M963

1732. R374
   2 M461 + M999 -> 2 M383 + 2 M569

1733. R262
   M382 <-> M383

1734. R372
   M381 + M461 <-> M383 + M459

1735. R378
   M459 + M482 + M1669 -> M463 + M990 + M1010

1736. R1453
   M482 + M990 -> M171 + M906 + M997

1737. R1456
   M990 -> M639 + M1305

1738. R1877
   M648 + M990 <-> M482 + M526

1739. R53
   M100 + M482 + M658 -> M419 + M1389 + M1451

1740. R1664
   M86 + M1389 -> M435 + M848

1741. R1671
   M100 + M1389 -> M435 + M851

1742. R1672
   M110 + M1389 -> M102 + M1391

1743. R237
   M368 + M482 -> M369 + M997 + M1369

1744. R390
   2 M467 + 2 M482 + 2 M1670 -> 2 M470 + 2 M990 + M997

1745. R599
   M4 + M482 -> M373 + M1010 + M1350

1746. R2025
   M311 + M482 + M486 -> M510 + M1368 + M1451 + M1538

1747. R643
   M1368 -> M316 + M763

1748. R2223
   2 M1356 + 2 M1538 -> M1343 + 2 M1380

1749. R2062
   2 M482 + 2 M864 -> 2 M663 + M1156 + M1454

1750. R2069
   M482 + M1004 + M1395 -> M373 + M1010 + M1396 + M1430

1751. R311
   M414 + M1396 -> M40 + M1139

1752. R2136
   2 M1006 + 2 M1396 -> 2 M38 + M999 + 2 M1318

1753. R1651
   5 M38 + 5 M1006 -> 2 M9 + 5 M853 + 2 M999

1754. R1272
   M852 <-> M853

1755. R1432
   M853 + M1006 -> M883 + M1012 + M1459

1756. R1926
   M629 + M1459 -> M655 + M1432

1757. R629
   M654 <-> M655

1758. R2197
   M1006 + M1459 -> M999 + M1432

1759. R1471
   M998 <-> M999

1760. R1921
   M999 + M1076 -> M695 + M1432

1761. R677
   M694 <-> M695

1762. R1932
   M421 + M999 -> M637 + M1006

1763. R1434
   10 M856 + 10 M1006 -> 10 M954 + 6 M1527 + 5 M1541

1764. R2291
   M482 + M1004 + M1527 -> M373 + M1010 + M1430 + M1525

1765. R2292
   M1526 <-> M1527

1766. R2325
   M1540 <-> M1541

1767. R1464
   M925 + M1006 -> M928 + M1432

1768. R1349
   M927 <-> M928

1769. R1643
   2 M87 + 2 M1006 -> 2 M45 + 2 M759 + M999

1770. R2057
   M999 + M1310 + M1710 -> M1006 + M1307 + M1387

1771. R1645
   M32 + M1006 -> M56 + M759 + M1012

1772. R1640
   2 M56 + 2 M765 -> 2 M954 + M999 + 2 M1023

1773. R1647
   2 M34 + 2 M1006 -> 2 M850 + M1318 + M1702

1774. R2031
   M164 + M1702 -> M7 + M1432

1775. R3
   M7 -> M6

1776. R1270
   M849 <-> M850

1777. R1649
   2 M99 + 2 M1006 -> 2 M51 + 2 M759 + M999

1778. R1650
   2 M37 + 2 M1006 -> 2 M660 + 2 M853 + M999

1779. R1655
   M42 + M1006 -> M853 + M1012 + M1318

1780. R1748
   M1006 + M1259 -> M399 + M1252

1781. R1755
   M1006 + M1252 -> M1250

1782. R1809
   2 M1250 -> 2 M1251 + M1253

1783. R1795
   M1006 + M1253 -> M402 + M1245

1784. R1796
   M1006 + M1256 -> M396 + M1254

1785. R1919
   M1006 + M1076 -> M999 + M1789

1786. R2563
   M1788 <-> M1789

1787. R1922
   M736 + M1006 -> M1459 + M1776

1788. R2198
   M1458 <-> M1459

1789. R2549
   M1775 <-> M1776

1790. R1928
   M179 + M1006 -> M651 + M1003

1791. R625
   M650 <-> M651

1792. R1930
   M731 + M1006 -> M1432 + M1651

1793. R2422
   M1650 <-> M1651

1794. R1936
   M666 + M1006 -> M364 + M1516

1795. R226
   M363 <-> M364

1796. R565
   2 M364 + 10 M1695 -> 5 M999 + 10 M1574 + 10 M1623

1797. R2362
   M1573 <-> M1574

1798. R2405
   M1622 <-> M1623

1799. R1944
   M992 + M1006 -> M975 + M1432 + M1459

1800. R1420
   M974 <-> M975

1801. R2089
   M1006 + M1404 -> M1390 + M1432

1802. R2093
   M1006 + M1408 -> M1394 + M1432

1803. R2115
   6 M1006 + M1214 -> M1082 + 6 M1432

1804. R1570
   M1082 + M1268 -> M1080 + M1266

1805. R1573
   M1081 <-> M1082

1806. R2124
   M1006 + M1359 -> M150 + M1318

1807. R2126
   M1006 + M1373 -> M58 + M660 + M1279

1808. R2129
   M1006 + M1379 -> M93 + M1012 + M1019

1809. R2120
   M120 + M1019 -> M5 + M1432

1810. R2
   M5 -> M4

1811. R2141
   5 M120 + 5 M1019 -> 2 M9 + 5 M58 + 4 M1012

1812. R4
   M9 -> M8

1813. R35
   M93 -> M92

1814. R1684
   2 M92 + 2 M319 -> 2 M596 + M997 + 2 M1020

1815. R2146
   2 M1006 + 2 M1361 -> M51 + M53 + 2 M1322

1816. R2147
   M1006 + M1373 -> M93 + M1012 + M1326

1817. R1980
   M1325 <-> M1326

1818. R2119
   M139 + M1326 -> M120 + M660

1819. R2148
   2 M1006 + 2 M1375 -> 2 M31 + M999 + 2 M1698

1820. R1646
   2 M31 + 2 M765 -> 2 M49 + 2 M759 + M999

1821. R1641
   M49 + M765 -> M954 + M1012 + M1318

1822. R2150
   M1006 + M1379 -> M35 + M1012 + M1698

1823. R2152
   M1006 + M1383 -> M759 + M1012 + M1359

1824. R2139
   M1183 + 3 M1359 -> 3 M15 + 3 M954 + 3 M1012

1825. R2160
   2 M212 + 2 M1359 -> 2 M15 + 2 M957 + M999

1826. R2155
   2 M1006 + 2 M1392 -> 2 M42 + 2 M645 + M999

1827. R624
   M644 <-> M645

1828. R2027
   M166 + M645 -> M139 + M1326

1829. R2157
   M1006 + M1396 -> M111 + M1012 + M1698

1830. R51
   M111 -> M110

1831. R2159
   M1006 + M1400 -> M42 + M1012 + M1318

1832. R2239
   M1006 + M1644 -> M1190 + M1488

1833. R2482
   M1006 + M1310 + M1710 -> M1003 + M1307 + M1387

1834. R2058
   M1386 <-> M1387

1835. R2483
   M1006 + M1715 -> M1432 + M1713

1836. R2488
   M1712 <-> M1713

1837. R2492
   M1006 + M1743 -> M328 + 2 M1012 + M1759

1838. R2530
   M1758 <-> M1759

1839. R169
   M327 <-> M328

1840. R2493
   M1006 + M1727 -> M245 + M330 + M1459

1841. R117
   M244 <-> M245

1842. R2506
   2 M1006 + 2 M1735 -> M999 + 2 M1432 + 2 M1737

1843. R2511
   M1006 + M1746 -> M245 + 2 M1012 + M1176

1844. R1732
   M1175 <-> M1176

1845. R2516
   M1006 + M1749 -> M866 + 2 M1012 + M1759

1846. R1286
   M865 <-> M866

1847. R2519
   M1006 + M1753 -> M925 + 2 M1012 + M1759

1848. R1347
   M924 <-> M925

1849. R607
   M636 <-> M637

1850. R1302
   M882 <-> M883

1851. R2070
   M482 + M1004 + M1397 -> M373 + M1010 + M1398 + M1430

1852. R2081
   M482 + M1004 + M1403 -> M373 + M1010 + M1404 + M1430

1853. R2083
   M482 + M1004 + M1407 -> M373 + M1010 + M1408 + M1430

1854. R2086
   M482 + M1004 + M1413 -> M373 + M1010 + M1414 + M1430

1855. R1638
   2 M856 + 2 M1414 -> 6 M957 + 3 M1698 + 3 M1702

1856. R2208
   M482 + M1004 + M1473 -> M373 + M1010 + M1430 + M1471

1857. R2211
   M482 + M1004 + M1470 -> M373 + M1010 + M1430 + M1468

1858. R2243
   M482 + M1004 + M1491 -> M373 + M1010 + M1430 + M1489

1859. R2390
   M482 + M1004 + M1604 -> M373 + M1010 + M1430 + M1602

1860. R2393
   M482 + M1004 + M1577 -> M373 + M1010 + M1430 + M1575

1861. R2403
   M482 + M1004 + M1620 -> M373 + M1010 + M1430 + M1618

1862. R2423
   M482 + M1004 + M1635 -> M373 + M1010 + M1430 + M1633

1863. R2451
   M482 + M1633 -> M171 + M997 + M1638

1864. R2472
   M482 + M1004 + M1695 -> M373 + M1010 + M1430 + M1693

1865. R2478
   M482 + M1004 + M1708 -> M373 + M1010 + M1430 + M1706

1866. R2486
   M482 + M1687 + M1711 -> M664 + M1451 + M1716

1867. R2553
   M482 + M1004 + M1780 -> M373 + M1010 + M1430 + M1778

1868. R2574
   M482 + M1004 + M1798 -> M373 + M1010 + M1430 + M1796

1869. R2302
   M526 + M1663 -> M653 + M1451 + M1662

1870. R2417
   M653 + M872 + 3 M1344 -> 3 M570 + 3 M1565

1871. R2303
   M526 + M979 -> M648 + M978 + M1004

1872. R2077
   M291 + M1004 -> M775 + M1305

1873. R2347
   6 M308 + 6 M1004 -> M869 + 6 M987 + 3 M1305

1874. R2418
   2 M1004 + 2 M1198 -> 2 M281 + M997

1875. R2460
   5 M1004 + 5 M1665 -> 12 M1144

1876. R2504
   M1004 + M1734 -> M1010 + M1430 + M1736

1877. R2527
   M1004 + M1756 -> M294 + M1733

1878. R2528
   M294 + M671 + M1733 -> M639 + M997 + M1305 + M1756

1879. R2550
   M1004 + M1717 -> 2 M1010 + M1133 + M1757

1880. R413
   M459 + M1216 -> M570 + M1035 + M1046

1881. R2428
   M1046 -> M394 + M772

1882. R510
   M568 <-> M569

1883. R1146
   M773 <-> M774

1884. R1259
   M952 + M1366 -> M48 + M293

1885. R1261
   M952 + M1315 -> M52 + M293

1886. R1262
   M952 + M1329 -> M50 + M293

1887. R2102
   2 M527 + 2 M952 -> M397 + 2 M1403 + M1462

1888. R2104
   M532 + M952 -> M533 + M1010 + M1388

1889. R2107
   2 M531 + 2 M952 -> M376 + M613 + 2 M1413

1890. R2397
   M1615 -> 2 M567 + 2 M772

1891. R645
   M673 <-> M674

1892. R1701
   M1145 <-> M1146

1893. R34
   M91 -> M90

1894. R2132
   M560 + M1773 -> 2 M36 + M999 + 2 M1322

1895. R2153
   M560 + M1773 -> 2 M759 + 2 M1012 + 2 M1361

1896. R2305
   M979 + M1741 -> M733 + M978 + M1004

1897. R1395
   3 M283 + 3 M706 + 3 M1771 -> 3 M1273 + M1538 + 3 M1632 + M1770

1898. R2543
   M1773 <-> M1771

1899. R1278
   2 M933 -> M997 + M1004 + M1649

1900. R2041
   M1370 + M1663 -> M419 + M1430 + M1569 + M1662

1901. R570
   2 M1569 + 2 M1655 -> 2 M1007 + M1144 + M1771

1902. R1469
   M1007 -> M1009

1903. R1470
   M1008 <-> M1009

1904. R571
   2 M1569 + 2 M1655 -> M446 + 2 M1007 + M1771

1905. R2361
   M1571 <-> M1569

1906. R2343
   M116 + M385 + M1683 -> M362 + M1475 + M1557

1907. R2341
   4 M1550 -> 5 M898 + 2 M1771

1908. R86
   M671 + M1611 -> M181 + M663 + M1010

1909. R177
   2 M339 + 2 M671 -> 2 M373 + M1740

1910. R231
   2 M671 -> M639 + M990

1911. R232
   2 M365 + 2 M671 -> 2 M289 + M630 + M902

1912. R1318
   M902 -> M905

1913. R1153
   2 M671 + 2 M776 -> M405 + 2 M634 + M1539

1914. R1364
   M536 + M671 + M1112 -> M663 + M940 + M1010 + M1430

1915. R1497
   M262 + M671 -> M264 + M373 + M1010

1916. R1518
   2 M288 + 2 M671 -> 2 M289 + M377 + 5 M613

1917. R2063
   2 M671 + 2 M1609 -> 2 M663 + M1454 + M1582

1918. R2064
   M671 + M972 -> M635 + M1430 + M1536

1919. R2165
   M671 + M1436 -> M172 + M1096 + M1120

1920. R1806
   M1249 -> 2 M425

1921. R1744
   M1256 -> M402 + M1257

1922. R1838
   M1256 + M1723 -> M1010 + M1255 + M1734

1923. R1745
   2 M1255 -> 3 M396 + 3 M1258

1924. R1746
   M1255 -> 2 M396 + M1259

1925. R1800
   M393 + M1247 -> M1253

1926. R1166
   M779 <-> M780

1927. R1167
   M780 -> M778

1928. R1967
   M323 + M1517 -> M449 + M570

1929. R1970
   2 M449 + 2 M1750 -> 2 M894 + M997 + 2 M1741

1930. R1969
   M894 + M1747 -> M907 + M1010 + M1741

1931. R1971
   M907 + M1750 -> M1010 + M1303 + M1741

1932. R1968
   M1303 -> M1304

1933. R1964
   2 M1304 -> M1298 + M1459 + M1737

1934. R1965
   2 M1298 + 2 M1304 -> M999 + 2 M1299 + 2 M1735

1935. R1966
   2 M1299 + 2 M1304 -> M999 + 2 M1302 + 2 M1735

1936. R1963
   M576 + M1302 -> M1301 + M1459 + M1737

1937. R2407
   2 M323 + 2 M723 -> 2 M570 + 2 M722 + M997

1938. R142
   M722 + M1761 -> M683 + M699 + M1762

1939. R759
   M1762 -> M1763

1940. R756
   2 M1763 -> M744 + M1012 + M1735

1941. R757
   M744 + M1763 -> M745 + M1459 + M1737

1942. R758
   2 M745 + 2 M1763 -> 2 M748 + M999 + 2 M1735

1943. R755
   M576 + M748 -> M747 + M1012 + M1735

1944. R662
   M683 + M1506 -> M1340 + M1507

1945. R681
   M699 + M1086 -> M977 + M1451

1946. R1435
   M977 + M1086 -> M822 + M1451

1947. R1981
   M822 + 5 M1086 -> M1328 + 5 M1451

1948. R2505
   M822 + 8 M1086 -> 8 M1451 + M1734

1949. R1577
   M1086 <-> M699

1950. R2367
   M819 + M1265 -> M634 + M1264 + M1367

1951. R1828
   2 M551 + 2 M1427 -> M375 + M613 + 2 M1108

1952. R1130
   2 M319 + 2 M1435 -> 2 M570 + M1316 + M1320

1953. R1682
   M86 + M490 -> M1010 + M1319 + M1550

1954. R1530
   M1055 <-> M1056

1955. R1677
   M108 + M582 -> M112 + M1401

1956. R1300
   M914 + M1744 -> M863 + M1010 + M1741

1957. R1345
   M863 + M1750 -> M914 + M967 + M1744

1958. R2459
   M864 + M1744 -> M291 + M734 + M1223

1959. R2509
   M1750 <-> M1744

1960. R2520
   M413 + M1744 <-> M864 + M1747

1961. R1346
   M909 + M1747 -> M863 + M967 + M1744

1962. R1332
   M967 -> M486

1963. R1355
   M486 -> M967

1964. R2510
   M1747 -> M1750

1965. R706
   M713 + M1506 -> M712 + M1507

1966. R1617
   7 M1112 + 7 M1506 -> 3 M143 + 7 M1507

1967. R1702
   M146 + M153 -> M1503 + M1507

1968. R612
   M28 <-> M29

1969. R1288
   5 M921 -> 5 M1343 + 4 M1799

1970. R2192
   14 M354 + 7 M1453 -> 12 M143 + 7 M1452

1971. R331
   M427 <-> M428

1972. R563
   M611 <-> M612

1973. R543
   M598 + M895 -> M596 + M897

1974. R1316
   M896 <-> M897

1975. R544
   M593 + M598 -> M595 + M596

1976. R540
   M594 <-> M595

1977. R183
   M1729 + M1760 -> M1010 + M1741 + M1761

1978. R2426
   6 M480 -> M1080 + 6 M1538

1979. R522
   2 M586 + M1518 -> 2 M583 + 2 M778 + 2 M1010 + M1528

1980. R1412
   M945 + M1268 -> M943 + M1266

1981. R1874
   M1267 <-> M1268

1982. R2166
   M1268 + M1438 -> M1266 + M1436

1983. R2176
   M1268 + M1442 -> M1266 + M1440

1984. R2213
   M1268 + M1470 -> M1266 + M1468

1985. R2345
   M1268 + M1555 -> M1266 + M1553

1986. R403
   2 M475 -> M261 + M1061

1987. R1460
   M995 <-> M996

1988. R65
   M168 <-> M169

1989. R2481
   4 M416 + 4 M1275 + 4 M1711 -> 2 M172 + 3 M255 + 4 M510 + M737 + 4 M1195 + 4 M1273

1990. R358
   2 M453 + M771 -> 2 M456 + M770 + 2 M778 + M997

1991. R480
   M242 -> M159 + M258

1992. R674
   M182 -> M70 + M1001

1993. R649
   M70 + M1439 -> M172 + M177

1994. R1340
   3 M872 -> M1080 + 3 M1612

1995. R2261
   M725 + M1496 -> 3 M1430 + 3 M1497

1996. R29
   M137 -> M136

1997. R2097
   M47 + M137 -> M51 + M164

1998. R1439
   M982 <-> M983

1999. R395
   M472 <-> M473

2000. R1914
   M1295 <-> M1293

2001. R381
   M460 <-> M461

2002. R371
   M447 <-> M448

2003. R2540
   M1766 <-> M1767

2004. R642
   M76 -> M763 + M1239

2005. R310
   M414 + M1379 -> M33 + M1139

2006. R764
   2 M198 <-> M202 + M205

2007. R762
   2 M205 <-> M197 + M201

2008. R143
   M24 -> M1161

2009. R2201
   M1461 -> M117

2010. R340
   M27 + M417 -> M282 + M1010 + M1265

2011. R478
   2 M27 + 2 M706 -> 2 M485 + M997 + 2 M1273

2012. R2046
   2 M706 + 2 M1492 -> 2 M1273 + M1371 + M1496

2013. R2189
   M251 + M706 -> M170 + M902 + M1276

2014. R1907
   M1287 + M1292 -> M1289 + M1290

2015. R1902
   M1288 <-> M1289

2016. R217
   M357 -> M359

2017. R216
   M358 <-> M359

2018. R1822
   M1181 -> M816 + M1800

2019. R78
   M196 -> M1004 + M1605

2020. R76
   M195 -> M1004 + M1608

2021. R74
   M194 -> M1004 + M1607

2022. R2500
   M1755 + M1760 -> M1010 + M1723 + M1741

2023. R1837
   2 M1723 -> 2 M1010 + M1256 + 2 M1734

2024. R72
   M190 -> M1004 + M1606

2025. R81
   M206 -> M1004 + M1659

2026. R80
   M203 -> M1004 + M1631

2027. R79
   M187 -> M496 + M1004

2028. R77
   M207 -> M1004 + M1660

2029. R75
   M209 -> M1004 + M1661

2030. R73
   M204 -> M1004 + M1658

2031. R71
   M199 -> M1004 + M1626

2032. R70
   M200 -> M1004 + M1628

2033. R2394
   M1628 <-> M524

2034. R8
   M17 <-> M18

2035. R13
   M25 -> M26

2036. R144
   M26 -> M1163

2037. R14
   M59 <-> M60

2038. R15
   M61 <-> M62

2039. R16
   M63 <-> M64

2040. R17
   M65 <-> M66

2041. R24
   M84 <-> M85

2042. R26
   M166 -> M165

2043. R32
   M87 -> M86

2044. R38
   M99 -> M98

2045. R46
   M101 -> M100

2046. R48
   M105 -> M104

2047. R49
   M107 -> M106

2048. R1674
   M106 + M1395 -> M100 + M1399

2049. R50
   M109 -> M108

2050. R52
   M113 -> M112

2051. R68
   M178 <-> M179

2052. R69
   M185 <-> M186

2053. R84
   M211 <-> M212

2054. R2156
   M212 + M1351 -> M148 + M660 + M818

2055. R119
   M259 <-> M260

2056. R124
   M295 <-> M296

2057. R127
   M277 <-> M278

2058. R129
   M285 <-> M286

2059. R160
   M317 <-> M318

2060. R172
   M332 <-> M333

2061. R21
   M333 + M666 -> M174 + M328

2062. R176
   M336 <-> M337

2063. R185
   M342 <-> M343

2064. R187
   M346 -> M347

2065. R189
   M349 <-> M350

2066. R220
   M314 <-> M315

2067. R222
   3 M251 -> 3 M250 + M836 + M1800

2068. R236
   M366 <-> M367

2069. R271
   M378 + M1011 -> M379 + M1010

2070. R278
   M389 <-> M390

2071. R306
   M410 <-> M411

2072. R330
   M420 <-> M421

2073. R367
   M451 -> M452

2074. R385
   M465 <-> M466

2075. R393
   M468 <-> M469

2076. R411
   M476 <-> M477

2077. R430
   M493 <-> M494

2078. R434
   M502 <-> M503

2079. R436
   M499 <-> M500

2080. R483
   M544 <-> M545

2081. R505
   M553 <-> M554

2082. R507
   M565 <-> M566

2083. R545
   M597 <-> M598

2084. R549
   M601 <-> M602

2085. R560
   M608 <-> M609

2086. R561
   M609 -> M607

2087. R562
   M610 + M1011 -> M611 + M1010

2088. R566
   M614 <-> M615

2089. R569
   M617 <-> M618

2090. R573
   M620 <-> M621

2091. R590
   M628 <-> M629

2092. R597
   M631 <-> M632

2093. R630
   M659 -> M660

2094. R633
   M123 <-> M124

2095. R638
   M665 <-> M666

2096. R640
   M669 <-> M670

2097. R675
   M691 <-> M692

2098. R688
   M704 <-> M705

2099. R690
   M701 <-> M702

2100. R700
   M707 <-> M708

2101. R716
   M730 <-> M731

2102. R717
   M735 <-> M736

2103. R722
   M738 <-> M739

2104. R728
   M1110 <-> M1111

2105. R2135
   M1111 + M1351 -> M39 + M1012 + M1702

2106. R769
   M290 -> M241 + M961

2107. R785
   M761 <-> M762

2108. R786
   M764 <-> M765

2109. R1644
   2 M30 + 2 M765 -> 2 M850 + M999 + 2 M1698

2110. R1115
   M768 <-> M769

2111. R1183
   M782 <-> M783

2112. R1233
   M827 <-> M828

2113. R1235
   M831 <-> M832

2114. R1241
   M834 <-> M835

2115. R1246
   M837 <-> M838

2116. R1252
   M842 <-> M843

2117. R1264
   M846 <-> M847

2118. R1274
   M855 <-> M856

2119. R1276
   M858 <-> M859

2120. R1284
   M861 <-> M862

2121. R1287
   M867 <-> M868

2122. R1652
   2 M166 + M868 -> 2 M853 + 2 M1012 + 2 M1702

2123. R1292
   M879 <-> M880

2124. R1294
   M876 <-> M877

2125. R1296
   M873 <-> M874

2126. R1304
   M885 <-> M886

2127. R1310
   M889 <-> M890

2128. R1312
   M891 <-> M892

2129. R1323
   M900 <-> M901

2130. R1342
   M922 <-> M923

2131. R1353
   M916 <-> M917

2132. R1354
   M916 -> M917

2133. R1360
   M930 <-> M931

2134. R1379
   M947 <-> M948

2135. R1384
   M950 <-> M951

2136. R1391
   M959 <-> M960

2137. R1400
   M965 <-> M966

2138. R1413
   M944 <-> M945

2139. R1455
   M991 <-> M992

2140. R1484
   M192 <-> M193

2141. R1488
   M1018 -> M1019

2142. R1489
   M1022 -> M1023

2143. R1510
   M1036 <-> M1037

2144. R1521
   M214 <-> M215

2145. R1537
   M1058 <-> M1059

2146. R1555
   M1066 <-> M1067

2147. R1563
   M1070 <-> M1071

2148. R1566
   M1075 <-> M1076

2149. R1569
   M1078 <-> M1079

2150. R1576
   M1084 <-> M1085

2151. R1584
   M1094 <-> M1095

2152. R1603
   M301 <-> M302

2153. R1605
   M304 <-> M305

2154. R1622
   M1121 <-> M1122

2155. R1634
   M1136 <-> M1137

2156. R1705
   M1113 <-> M1114

2157. R1711
   M1149 <-> M1150

2158. R1715
   M1162 -> M1163

2159. R1717
   M1165 -> M1166

2160. R1719
   M1168 -> M1169

2161. R1721
   M1171 -> M1172

2162. R1724
   M1158 -> M1159

2163. R1735
   M1182 <-> M1183

2164. R1738
   M1179 <-> M1180

2165. R1765
   M1186 <-> M1187

2166. R1771
   M1193 <-> M1194

2167. R1776
   M1203 <-> M1204

2168. R1778
   M1200 <-> M1201

2169. R1783
   M1196 <-> M1197

2170. R1785
   M1207 <-> M1208

2171. R1786
   M1208 -> M1206

2172. R1793
   M1213 -> M1214

2173. R1815
   M1218 <-> M1219

2174. R1830
   M1230 <-> M1231

2175. R1843
   M1241 <-> M1242

2176. R1850
   M1262 <-> M1263

2177. R1853
   M1270 <-> M1271

2178. R1854
   M1271 -> M1269

2179. R1896
   M1285 <-> M1286

2180. R1894
   M1286 -> M1284

2181. R1908
   M1291 <-> M1292

2182. R1913
   M1294 <-> M1295

2183. R1972
   M1309 <-> M1310

2184. R1978
   M1317 -> M1318

2185. R1979
   M1321 -> M1322

2186. R2006
   M1341 <-> M1342

2187. R2022
   M1364 <-> M1365

2188. R2114
   M1419 <-> M1420

2189. R2167
   M1437 <-> M1438

2190. R2177
   M1441 <-> M1442

2191. R2195
   M1456 <-> M1457

2192. R2209
   M1472 <-> M1473

2193. R2214
   M1469 <-> M1470

2194. R2217
   M1484 <-> M1485

2195. R2245
   M1490 <-> M1491

2196. R2255
   M1494 <-> M1495

2197. R2256
   M1495 -> M1493

2198. R2259
   M1501 <-> M1502

2199. R2260
   M1502 -> M1500

2200. R2262
   M1498 <-> M1499

2201. R2263
   M1499 -> M1497

2202. R2268
   M1504 <-> M1505

2203. R2271
   M1509 <-> M1510

2204. R2282
   M698 -> M693 + M1116

2205. R2286
   M1521 <-> M157

2206. R2295
   M1532 <-> M1533

2207. R2335
   M1546 <-> M1547

2208. R2346
   M1554 <-> M1555

2209. R2350
   M161 -> M958 + M1584

2210. R2357
   M1562 <-> M1563

2211. R2358
   M1567 <-> M1568

2212. R2360
   M1570 <-> M1571

2213. R2364
   M1576 <-> M1577

2214. R2387
   M1593 <-> M1594

2215. R2391
   M1603 <-> M1604

2216. R2398
   M1613 <-> M1614

2217. R2400
   M1616 <-> M1617

2218. R2404
   M1619 <-> M1620

2219. R2409
   M724 -> M725

2220. R2424
   M1634 <-> M1635

2221. R2429
   M1643 <-> M1644

2222. R2446
   M1656 <-> M1657

2223. R2447
   M1653 <-> M1654

2224. R2463
   M1666 <-> M1667

2225. R2470
   M1690 <-> M1691

2226. R2473
   M1694 <-> M1695

2227. R2474
   M1697 -> M1698

2228. R2475
   M1701 -> M1702

2229. R2479
   M1707 <-> M1708

2230. R2480
   M1709 <-> M1710

2231. R2484
   M1714 <-> M1715

2232. R2494
   M1726 <-> M1727

2233. R2508
   M1742 <-> M1743

2234. R2512
   M1748 <-> M1749

2235. R2515
   M1752 <-> M1753

2236. R2517
   M1745 <-> M1746

2237. R2542
   M1772 <-> M1773

2238. R2128
   7 M556 + 7 M1773 -> 4 M11 + 14 M91 + 4 M1698

2239. R2555
   M1779 <-> M1780

2240. R2561
   M1784 <-> M1785

2241. R2567
   M1792 <-> M1793

2242. R2573
   M1801 <-> M1802

2243. R1298
   M1802 -> M448

2244. R2576
   M1797 <-> M1798

2245. R33
   M89 -> M88

2246. R37
   M97 -> M96

2247. R190
   M348 -> M182 + M1046

2248. R362
   M457 + M782 -> M454

2249. R669
   M687 -> M1184

2250. R768
   2 M121 -> M291 + M464

2251. R1462
   M1611 <-> M926

2252. R1463
   M276 <-> M884

2253. R2533
   2 M416 + M1764 -> 2 M384 + M720 + M1010